SRR9275182.asm1 (Gibbons-Lab/2021_microbiome_course_data): Cofactor and Prosthetic Group Metabolism
Organism: an organism or community that the file does not name
18 reactions and 16 genes.
The model file names no subsystems; reactions are grouped by the subsystem or pathway that their identifiers have in BiGG, VMH, KEGG or MetaCyc, so a group may be only a fragment of its pathway.

1. 4-(cytidine 5'-diphospho)-2-C-methyl-D-erythritol kinase
   4-(cytidine 5'-diphospho)-2-C-methyl-D-erythritol + ATP → 2-phospho-4-(cytidine 5'-diphospho)-2-C-methyl-D-erythritol + ADP + H+  (cytosol)
   Genes: k141_46_3

2. Dephospho-CoA kinase
   ATP + Dephospho-CoA → ADP + CoA + H+  (cytosol)
   Genes: k141_62_225

3. ATP:GTP 3'-diphosphotransferase, EC 2.7.6.5
   ATP + GTP → AMP + Guanosine 3'-diphosphate 5'-triphosphate + H+  (cytosol)
   Genes: k141_42_43 or k141_74_14

4. Hydroxymethylpyrimidine kinase (ATP)
   4-Amino-5-hydroxymethyl-2-methylpyrimidine + ATP → 4-Amino-2-methyl-5-phosphomethylpyrimidine + ADP + H+  (cytosol)
   Genes: k141_36_68

5. Lipoate-ATP adenylate transferase
   ATP + H+ + Lipoate → Lipoyl-AMP + Diphosphate  (cytosol)
   Genes: k141_68_12

6. NAD kinase
   ATP + NAD+ → ADP + NADP+ + H+  (cytosol)
   Genes: k141_62_173

7. Pyridoxal kinase
   ATP + Pyridoxal → ADP + Pyridoxal 5'-phosphate + H+  (cytosol)
   Genes: k141_36_68

8. Riboflavin kinase
   ATP + Riboflavin C17H20N4O6 → ADP + FMN C17H19N4O9P + H+  (cytosol)
   Genes: k141_43_10

9. FMN adenylyltransferase
   ATP + FMN C17H19N4O9P + H+ → FAD + Diphosphate  (cytosol)
   Genes: k141_43_10

10. Staphyloferrin A Mediated Iron Acquisition
   Fe2+ + Staphyloferrin A ⇌ Iron bound extracellular staphyloferrin A  (extracellular space)
   Genes: k141_62_221

11. Staphyloferrin B Mediated Iron Acquisition
   Fe2+ + Staphyloferrin B ⇌ Iron bound extracellular staphyloferrin B  (extracellular space)
   Genes: k141_62_221

12. Hydrogen peroxide reductase (thioredoxin), EC 1.11.1.15, 1.11.1.16
   Hydrogen peroxide + Reduced thioredoxin → 2 H2O + Oxidized thioredoxin  (cytosol)
   Genes: k141_45_27 or k141_46_49 or k141_68_4 or (k141_46_49 and k141_68_4)

13. Thiazole phosphate synthesis
   ATP + L-Cysteine + 1-deoxy-D-xylulose 5-phosphate + L-Tyrosine → 4-Hydroxy-benzyl alcohol + 4-Methyl-5-(2-phosphoethyl)-thiazole + L-Alanine + AMP + CO2 + H2O + Diphosphate + H+  (cytosol)
   Genes: k141_42_71

14. Glycine-cleavage complex
   GcvH N6-(lipoyl)lysine + Glycine + H+ → CO2 + S-Aminomethyldihydrolipoylprotein (gcvH)  (cytosol)
   Genes: k141_68_8

15. Glycine cleavage complex
   S-Aminomethyldihydrolipoylprotein (gcvH) + 5,6,7,8-Tetrahydrofolate → Dihydrolipolprotein (gcvH) + 5,10-Methylenetetrahydrofolate + Ammonium  (cytosol)
   Genes: k141_68_8

16. Glycine-cleavage complex
   Dihydrolipolprotein (gcvH) + NAD+ ⇌ GcvH N6-(lipoyl)lysine + H+ + NADH  (cytosol)
   Genes: k141_62_141 and k141_68_8

17. GcvH-L complex ADP ribosylation
   N-Lipoyl gcvh-L protein + NAD+ → N-Lipoyl ADP-ribose gcvh-L protein + Nicotinamide  (cytosol)

18. GcvH-L complex reverse ADP ribosylation
   N-Lipoyl ADP-ribose gcvh-L protein + H2O → ADPribose + N-Lipoyl gcvh-L protein + H+  (cytosol)
   Genes: k141_42_127